2-hydroxybiphenyl degradation in an organism or community that the file does not name
Subsystem of GCA_000828055.2 (dienerlab/2026_strain_course), a genome-scale metabolic model of an organism or community that the file does not name. It holds 4 reactions and 1 gene.

1. 2,6-Dioxo-6-phenylhexa-3-enoate benzoylhydrolase, EC 3.7.1.8
   H2O + 2,6-Dioxo-6-phenylhexa-3-enoate -> H+ + Benzoate + Oxopent-4-enoate  (cytosol)
   Genes: CP010523_2_2077

2. 2-Hydroxy-6-oxo-6-(4'-chlorophenyl)-hexa-2,4-dienoate benzoylhydrolase, EC 3.7.1.8
   H2O + 2-Hydroxy-6-oxo-6-(4'-chlorophenyl)-hexa-2,4-dienoate -> H+ + Oxopent-4-enoate + 4-Chlorobenzoate  (cytosol)
   Genes: CP010523_2_2077

3. 2-hydroxy-6-oxo-6-(2-hydroxyphenyl)-hexa-2,4-dienoate benzoylhydrolase, EC 3.7.1.8
   H2O + 2-Hydroxy-6-oxo-6-(2-hydroxyphenyl)-hexa-2,4-dienoate -> H+ + Oxopent-4-enoate + SALC  (cytosol)
   Genes: CP010523_2_2077

4. 2-hydroxy-6-oxo-6-(2-hydroxyphenoxy)-hexa-2,4-dienoate benzoylhydrolase, EC 3.7.1.8
   H2O + 2-Hydroxy-6-oxo-6-(2-hydroxyphenoxy)-hexa-2,4-dienoate <-> H+ + Catechol + 2-Hydroxymuconate  (cytosol)
   Genes: CP010523_2_2077